Tryptophan metabolism in Saccharopolyspora erythraea NRRL 2338
Subsystem of KBase model GCF_000062885.1, a genome-scale metabolic model of Saccharopolyspora erythraea NRRL 2338. It holds 7 reactions and 11 genes.
The model file names no subsystems; reactions are grouped by the subsystem or pathway that their identifiers have in BiGG, VMH, KEGG or MetaCyc, so a group may be only a fragment of its pathway.

reaction | equation | compartment | EC | gene rule | PMID
3-Hydroxy-L-kynurenine hydrolase | H2O + 3-Hydroxy-L-kynurenine -> L-Alanine + H+ + 3-Hydroxyanthranilate | cytosol | 3.7.1.3 | SACE_RS01365 and kynU | -
L-Tryptophan decarboxy-lyase | L-Tryptophan + H+ -> CO2 + Tryptamine | cytosol | 4.1.1.105, 4.1.1.28 | SACE_RS18555 and SACE_RS14010 | -
L-tryptophan indole-lyase (deaminating; pyruvate-forming) | H2O + L-Tryptophan -> NH3 + Pyruvate + indol | cytosol | 4.1.99.1 | SACE_RS09585 and SACE_RS09580 | -
3-(indol-3-yl)pyruvate carboxy-lyase [(2-indol-3-yl)acetaldehyde-forming] | H+ + Indolepyruvate -> CO2 + Indoleacetaldehyde | cytosol | 4.1.1.43, 4.1.1.74 | SACE_RS18555 and SACE_RS14010 | -
Indole-3-acetamide amidohydrolase | H2O + Indole-3-acetamide -> NH3 + Indoleacetate | cytosol | 3.5.1.4 | SACE_RS27765 or (SACE_RS20820 and SACE_RS20815) | -
L-tryptophan:oxygen 2,3-oxidoreductase (decyclizing) | O2 + L-Tryptophan -> N-Formylkynurenine | cytosol | 1.13.11.11, 1.13.11.52 | SACE_RS19675 | -
N-Formyl-L-kynurenine amidohydrolase | H2O + N-Formylkynurenine <-> Formate + H+ + L-Kynurenine | cytosol | 3.5.1.9 | SACE_RS09495 | -

Genes: SACE_RS01365, kynU, SACE_RS18555, SACE_RS14010, SACE_RS09585, SACE_RS09580, SACE_RS09495, SACE_RS27765, SACE_RS20820, SACE_RS20815, SACE_RS19675